One subsystem of AGORA 1.03 Prevotella timonensis CRIS 5C-B1, a genome-scale metabolic model of Prevotella timonensis CRIS 5C-B1: 13 reactions and 11 genes.

1. Deoxyribokinase, EC 2.7.1.15
   ATP + 2-deoxy-D-ribose → 2-deoxy-D-ribose 5-phosphate(2-) + ADP + H+  (cytosol)
   Genes: g.2933.peg.775

2. 2-Deoxy-D-ribose-5-phosphate acetaldehyde-lyase
   2-deoxy-D-ribose 5-phosphate(2-) ⇌ acetaldehyde + Glyceraldehyde 3-phosphate  (cytosol)
   Genes: g.2933.peg.69

3. Transaldolase, EC 2.2.1.2
   Glyceraldehyde 3-phosphate + Sedoheptulose 7-phosphate ⇌ D-Erythrose 4-phosphate + D-Fructose 6-phosphate  (cytosol)

4. Sedoheptulose 1,7-bisphosphate D-glyceraldehyde-3-phosphate-lyase, EC 4.1.2, 4.1.2.13
   Sedoheptulose 1,7-bisphosphate ⇌ Dihydroxyacetone phosphate + D-Erythrose 4-phosphate  (cytosol)
   Genes: g.2933.peg.2313

5. Transketolase, EC 2.2.1.1
   D-Erythrose 4-phosphate + D-xylulose 5-phosphate(2-) ⇌ D-Fructose 6-phosphate + Glyceraldehyde 3-phosphate  (cytosol)
   Genes: 679189.3.peg.78

6. Transketolase, EC 2.2.1.1
   alpha-D-Ribose 5-phosphate + D-xylulose 5-phosphate(2-) ⇌ Glyceraldehyde 3-phosphate + Sedoheptulose 7-phosphate  (cytosol)
   Genes: 679189.3.peg.78

7. ATPSedoheptulose 7-phosphate 1-phosphotransferase, EC 2.7.1, 2.7.1.11
   ATP + Sedoheptulose 7-phosphate → ADP + H+ + Sedoheptulose 1,7-bisphosphate  (cytosol)
   Genes: g.2933.peg.1962

8. 6-Phosphogluconolactonase, EC 3.1.1.31
   6-phospho-D-glucono-1,5-lactone + H2O → 6-Phospho-D-gluconate + H+  (cytosol)
   Genes: 679189.3.peg.238

9. Phosphopentomutase, EC 5.4.2, 5.4.2.2, 5.4.2.7
   alpha-D-Ribose 1-phosphate ⇌ alpha-D-Ribose 5-phosphate  (cytosol)
   Genes: g.2933.peg.113

10. Phosphoribosylpyrophosphate Synthetase, EC 2.7.6.1
   ATP + alpha-D-Ribose 5-phosphate ⇌ AMP + H+ + 5-Phospho-alpha-D-ribose 1-diphosphate  (cytosol)
   Genes: g.2933.peg.347

11. Ribose-5-Phosphate Isomerase, EC 5.3.1.6
   alpha-D-Ribose 5-phosphate ⇌ D-ribulose 5-phosphate(2-)  (cytosol)
   Genes: 679189.3.peg.77

12. Ribulose 5-Phosphate 3-Epimerase, EC 5.1.3.1
   D-ribulose 5-phosphate(2-) ⇌ D-xylulose 5-phosphate(2-)  (cytosol)
   Genes: ((g.2933.peg.2083)) or ((g.2933.peg.1476))

13. Ribokinase, EC 2.7.1.15
   ATP + D-ribose → ADP + H+ + alpha-D-Ribose 5-phosphate  (cytosol)
   Genes: g.2933.peg.775

Subsystem: Pentose phosphate pathway